One subsystem of AGORA2 Helicobacter pylori UM007, a genome-scale metabolic model of Helicobacter pylori UM007, version 2.01: 3 reactions and 4 genes.
Reactions are grouped by the subsystem they have in other AGORA2 strains.

- ATP + 1D-myo-inositol 1,4,5-trisphosphate(6-) -> ADP + H+ + 1D-myo-inositol 1,3,4,5-tetrakisphosphate(8-) in the cytoplasm. Inositol-1, 4, 5-Trisphosphate 3-Kinase, encoded by H266_RS0100785 or WP_024115340.1. MetaNetX MNXR101564.
- H2O + myo-inositol hexakisphosphate(12-) <-> myo-inositol 1,3,4,5,6-pentakisphosphate(10-) + phosphate in the cytoplasm. myo-Inositol-hexakisphosphate 6-phosphohydrolase, encoded by H266_RS0101580.
- ATP + 1-phosphatidyl-1D-myo-inositol 4-phosphate(3-) <-> ADP + H+ + phosphatidylinositol 4,5-bisphosphate in the cytoplasm. ATP:1-phosphatidyl-1D-myo-inositol-4-phosphate 5-phosphotransferase, encoded by WP_024115779.1.

Subsystem: Inositol phosphate metabolism